bin_007 (David-Lee86/min-com-choc): lipid IVA biosynthesis (H. pylori)
Organism: an organism or community that the file does not name
6 reactions and 7 genes.

1. RXN-22246
   (3R)-3-hydroxyhexadecanoyl-[acp] + UDP-N-acetyl-α-D-glucosamine -> UDP-3-O-[(3R)-3-hydroxyhexanoyl]-N-acetyl-α-D-glucosamine + a soluble [acyl-carrier protein]  (cytosol)
   Genes: bin_007_contig27_299951_300604_+

2. RXN-22247
   UDP-3-O-[(3R)-3-hydroxyhexanoyl]-N-acetyl-α-D-glucosamine + H2O -> UDP-3-O-[(3R)-3-hydroxy-hexadecanoyl]-α-D-glucosamine + acetate  (cytosol)
   Genes: bin_007_contig6_142997_143917_-

3. RXNI-27
   a (3R)-3-hydroxyoctadecanoyl-[acp] + UDP-3-O-[(3R)-3-hydroxy-hexadecanoyl]-α-D-glucosamine -> UDP-2-N-[(3R)-3-hydroxyoctadecanoyl]-3-O-[(3R)-3-hydroxyhexadecanoyl]-α-D-glucosamine + a soluble [acyl-carrier protein] + H+  (cytosol)
   Genes: bin_007_contig27_298330_299349_+

4. RXN2DNV-1
   UDP-2-N-[(3R)-3-hydroxyoctadecanoyl]-3-O-[(3R)-3-hydroxyhexadecanoyl]-α-D-glucosamine + H2O -> lipid X (H. pylori) + UMP + 2 H+  (cytosol)
   Genes: bin_007_contig26_39290_40018_-

5. RXN2DNV-2
   lipid X (H. pylori) + UDP-2-N-[(3R)-3-hydroxyoctadecanoyl]-3-O-[(3R)-3-hydroxyhexadecanoyl]-α-D-glucosamine -> lipid A disaccharide (H. pylori) + UDP + H+  (cytosol)
   Genes: (bin_007_contig27_301464_301994_+) or (bin_007_contig27_300734_301534_+)

6. RXN2DNV-3
   lipid A disaccharide (H. pylori) + ATP -> lipid IVA (H. pylori) + ADP + H+  (cytosol)
   Genes: bin_007_contig12_14299_15312_+